Fatty acid biosynthesis in Clostridium beijerinckii ATCC 35702
Subsystem of Clostridium_beijerinckii_ATCC_35702_SA-1_SEED_model (marcelo-nd/bacarena_DF), a genome-scale metabolic model of Clostridium beijerinckii ATCC 35702. It holds 19 reactions and 14 genes.
The model file names no subsystems; reactions are grouped by the subsystem or pathway that their identifiers have in BiGG, VMH, KEGG or MetaCyc, so a group may be only a fragment of its pathway.

- CoA + H+ + hexadecanoyl-acp ⇌ Palmitoyl-CoA + ACP in the cytosol_0. Acyl carrier protein acetyltransferase, encoded by fig|864803.3.peg.1113.
- H+ + Malonyl-CoA + ACP ⇌ CoA + Malonyl-acyl-carrierprotein- in the cytosol_0. Malonyl CoA acyl carrier protein S malonyltransferase (EC 2.3.1.39, 2.3.1.85, 2.3.1.86), encoded by fig|864803.3.peg.1113.
- Butyryl-ACP + Malonyl-acyl-carrierprotein- → CO2 + 3-Oxohexanoyl-[acp] + ACP in the cytosol_0. butyryl acyl carrier protein malonyl acyl carrier protein C acyltransferase decarboxylating (EC 2.3.1.179, 2.3.1.180, 2.3.1.41), encoded by ((fig|864803.3.peg.1115 or fig|864803.3.peg.4193) and (fig|864803.3.peg.4240 or fig|864803.3.peg.1111)) or fig|864803.3.peg.222.
- NADP + D-3-Hydroxyhexanoyl-[acp] ⇌ NADPH + 3-Oxohexanoyl-[acp] in the cytosol_0. (3R)-3-Hydroxyhexanoyl-[acyl-carrier-protein]:NADP+ oxidoreductase (EC 1.1.1.100, 2.3.1.85, 2.3.1.86), encoded by fig|864803.3.peg.3705 or fig|864803.3.peg.2514 or fig|864803.3.peg.1114.
- Acetyl-CoA + ACP ⇌ CoA + Acetyl-ACP in the cytosol_0. acetyl-CoA:[acyl-carrier-protein] S-acetyltransferase (EC 2.3.1.179, 2.3.1.180, 2.3.1.38), encoded by (fig|864803.3.peg.1111 or fig|864803.3.peg.4240) and (fig|864803.3.peg.4193 or fig|864803.3.peg.1115).
- Malonyl-acyl-carrierprotein- + Acetyl-ACP → CO2 + Acetoacetyl-ACP + ACP in the cytosol_0. Acyl acyl carrier protein malonyl acyl carrier protein C acyltransferase decarboxylating (EC 2.3.1.179, 2.3.1.180, 2.3.1.41), encoded by ((fig|864803.3.peg.4240 or fig|864803.3.peg.1111) and (fig|864803.3.peg.1115 or fig|864803.3.peg.4193)) or fig|864803.3.peg.222.
- NADP + (R)-3-Hydroxybutanoyl-[acyl-carrier protein] ⇌ NADPH + Acetoacetyl-ACP in the cytosol_0. (3R)-3-Hydroxybutanoyl-[acyl-carrier protein]:NADP+ oxidoreductase (EC 1.1.1.100, 2.3.1.85, 2.3.1.86), encoded by fig|864803.3.peg.1114 or fig|864803.3.peg.2514 or fig|864803.3.peg.3705.
- H+ + Hexanoyl-ACP + Malonyl-acyl-carrierprotein- → CO2 + 3-oxooctanoyl-acp + ACP in the cytosol_0. hexanoyl acyl carrier protein malonyl acyl carrier protein C acyltransferase decarboxylating (EC 2.3.1.179, 2.3.1.180, 2.3.1.41), encoded by ((fig|864803.3.peg.4240 or fig|864803.3.peg.1111) and (fig|864803.3.peg.4193 or fig|864803.3.peg.1115)) or fig|864803.3.peg.222.
- NADP + (R)-3-Hydroxyoctanoyl-[acyl-carrier protein] ⇌ NADPH + H+ + 3-oxooctanoyl-acp in the cytosol_0. (3R)-3-Hydroxyoctanoyl-[acyl-carrier-protein]:NADP+ oxidoreductase (EC 1.1.1.100, 2.3.1.85, 2.3.1.86), encoded by fig|864803.3.peg.1114 or fig|864803.3.peg.3705 or fig|864803.3.peg.2514.
- Decanoyl-ACP + Malonyl-acyl-carrierprotein- → CO2 + 3-oxododecanoyl-acp + ACP in the cytosol_0. Decanoyl acyl carrier protein malonyl acyl carrier protein C acyltransferase decarboxylating (EC 2.3.1.179, 2.3.1.180, 2.3.1.41), encoded by ((fig|864803.3.peg.1115 or fig|864803.3.peg.4193) and (fig|864803.3.peg.1111 or fig|864803.3.peg.4240)) or fig|864803.3.peg.222.
- NADP + D-3-Hydroxydodecanoyl-[acp] ⇌ NADPH + 3-oxododecanoyl-acp in the cytosol_0. (3R)-3-Hydroxydodecanoyl-[acyl-carrier-protein]:NADP+ oxidoreductase (EC 1.1.1.100, 2.3.1.85, 2.3.1.86), encoded by fig|864803.3.peg.2514 or fig|864803.3.peg.3705 or fig|864803.3.peg.1114.
- Dodecanoyl-ACP + Malonyl-acyl-carrierprotein- → CO2 + 3-oxotetradecanoyl-acp + ACP in the cytosol_0. dodecanoyl acyl carrier protein malonyl acyl carrier protein C acyltransferase decarboxylating (EC 2.3.1.179, 2.3.1.180, 2.3.1.41), encoded by ((fig|864803.3.peg.1115 or fig|864803.3.peg.4193) and (fig|864803.3.peg.1111 or fig|864803.3.peg.4240)) or fig|864803.3.peg.222.
- NADP + HMA ⇌ NADPH + 3-oxotetradecanoyl-acp in the cytosol_0. 3R 3 Hydroxytetradecanoyl acyl carrier protein NADP plus oxidoreductase (EC 1.1.1.100, 2.3.1.85, 2.3.1.86), encoded by fig|864803.3.peg.1114 or fig|864803.3.peg.3705 or fig|864803.3.peg.2514.
- Myristoyl-ACP + Malonyl-acyl-carrierprotein- → CO2 + 3-oxohexadecanoyl-acp + ACP in the cytosol_0. Tetradecanoyl acyl carrier protein malonyl acyl carrier protein C acyltransferase decarboxylating (EC 2.3.1.179, 2.3.1.180, 2.3.1.41), encoded by ((fig|864803.3.peg.1111 or fig|864803.3.peg.4240) and (fig|864803.3.peg.1115 or fig|864803.3.peg.4193)) or fig|864803.3.peg.222.
- NADP + R-3-hydroxypalmitoyl-acyl-carrierprotein- ⇌ NADPH + 3-oxohexadecanoyl-acp in the cytosol_0. (3R)-3-Hydroxypalmitoyl-[acyl-carrier-protein]:NADP+ oxidoreductase (EC 1.1.1.100, 2.3.1.85, 2.3.1.86), encoded by fig|864803.3.peg.1114 or fig|864803.3.peg.2514 or fig|864803.3.peg.3705.
- Octanoyl-ACP + Malonyl-acyl-carrierprotein- → CO2 + 3-oxodecanoyl-acp + ACP in the cytosol_0. Octanoyl acyl carrier protein malonyl acyl carrier protein C acyltransferase decarboxylating (EC 2.3.1.179, 2.3.1.180, 2.3.1.41), encoded by ((fig|864803.3.peg.1111 or fig|864803.3.peg.4240) and (fig|864803.3.peg.4193 or fig|864803.3.peg.1115)) or fig|864803.3.peg.222.
- NADP + (R)-3-Hydroxydecanoyl-[acyl-carrier protein] ⇌ NADPH + H+ + 3-oxodecanoyl-acp in the cytosol_0. (3R)-3-Hydroxydecanoyl-[acyl-carrier-protein]:NADP+ oxidoreductase (EC 1.1.1.100, 2.3.1.85, 2.3.1.86), encoded by fig|864803.3.peg.1114 or fig|864803.3.peg.2514 or fig|864803.3.peg.3705.
- ATP + CoA + Palmitate → PPi + AMP + H+ + Palmitoyl-CoA in the cytosol_0. Palmitate:CoA ligase (AMP-forming) (EC 6.2.1.3), encoded by fig|864803.3.peg.2187 or fig|864803.3.peg.715 or fig|864803.3.peg.717.
- ATP + Acetyl-CoA + H2CO3 ⇌ ADP + Phosphate + H+ + Malonyl-CoA in the cytosol_0. Acetyl-CoA:carbon-dioxide ligase (ADP-forming) (EC 6.4.1.2), encoded by fig|864803.3.peg.2892 or fig|864803.3.peg.2893.

Genes: fig|864803.3.peg.1115, fig|864803.3.peg.4193, fig|864803.3.peg.4240, fig|864803.3.peg.1111, fig|864803.3.peg.222, fig|864803.3.peg.1113, fig|864803.3.peg.1114, fig|864803.3.peg.2514, fig|864803.3.peg.3705, fig|864803.3.peg.2187, fig|864803.3.peg.715, fig|864803.3.peg.717, fig|864803.3.peg.2892, fig|864803.3.peg.2893